Xylan Metabolism in Ruminococcus albus 7 DSM 20455
Subsystem of EMBL GEMs Ruminococcus albus 7 DSM 20455, a genome-scale metabolic model of Ruminococcus albus 7 DSM 20455. It holds 6 reactions and 4 genes.
The model file names no subsystems; reactions are grouped by the subsystem or pathway that their identifiers have in BiGG, VMH, KEGG or MetaCyc, so a group may be only a fragment of its pathway.

1. Alpha-glucuronidase, de-branching xylan (GLCURS1)
   H2O + Xylan (4 backbone units, 1 glcur side chain) ⇌ D-Glucuronate + Xylotetraose  (cytosol)
   Genes: WP_013499221.1

2. Exo-xylosidase (XYLOS1)
   3 H2O + Xylotetraose ⇌ 4 D-Xylose  (cytosol)
   Genes: WP_013498463.1 or WP_013499481.1

3. Exo-xylosidase (XYLOS2)
   2 H2O + Xylotriose ⇌ 3 D-Xylose  (cytosol)
   Genes: WP_013498463.1 or WP_013499481.1

4. Exo-xylosidase (XYLOS3)
   H2O + Xylobiose ⇌ 2 D-Xylose  (cytosol)
   Genes: WP_013498463.1 or WP_013499481.1

5. Xylanase (endo-acting) (extracellular) (XYL2e)
   H2O + Xylan (12 backbone units, 3 glcur side chain) → Xylan (4 backbone units, 1 glcur side chain) + Xylan (8 backbone units, 2 glcur side chain)  (extracellular space)
   Genes: WP_013483737.1

6. Xylanase (endo-acting) (extracellular) (XYLe)
   H2O + Xylan (8 backbone units, 2 glcur side chain) → 2 Xylan (4 backbone units, 1 glcur side chain)  (extracellular space)
   Genes: WP_013483737.1